One subsystem of Path2Models BMID000000141034, a genome-scale metabolic model of Desulfitobacterium hafniense (strain DCB-2 / DSM 10664): 18 reactions and 29 genes.
The model assigns no subsystems; reactions are grouped by the KEGG pathway of their KEGG reaction, so a group may be only a fragment of its pathway. Arrows are two-way because the pipeline did not curate directions.

reaction | equation | compartment | EC | gene rule | PMID
Acetyl-CoA:acetyl-CoA C-acetyltransferase | CoA + acetoacetyl-CoA(4-) <=> 2 acetyl-CoA(4-) | intracellular | 2.3.1.16, 2.3.1.9 | Dhaf_0602 or Dhaf_0609 or Dhaf_2694 or Dhaf_2857 or Dhaf_3545 | -
1-Deoxy-D-xylulose-5-phosphate pyruvate-lyase (carboxylating) | H(+) + pyruvate + D-glyceraldehyde 3-phosphate <=> CO(2) + 1-deoxy-D-xylulose 5-phosphate(2-) | intracellular | 2.2.1.7 | Dhaf_3488 or MetaCyc_GCV8_3562_MONOMER | -
1-Deoxy-D-xylulose-5-phosphate isomeroreductase | H(+) + NADPH + 1-deoxy-D-xylulose 5-phosphate(2-) <=> 2-C-methyl-D-erythritol 4-phosphate(2-) + NADP(+) | intracellular | 1.1.1.267 | Dhaf_3702 or MetaCyc_GCV8_3779_MONOMER | -
CTP: 2-C-Methyl-D-erythritol 4-phosphate cytidylyltransferase | H(+) + diphosphate(3-) + 4-CDP-2-C-methyl-D-erythritol(2-) <=> H(+) + 2-C-methyl-D-erythritol 4-phosphate(2-) + CTP(3-) | intracellular | 2.7.7.60 | Dhaf_0394 or MetaCyc_GCV8_415_MONOMER | -
dimethyallyl diphosphate:NADP+ oxidoreductase | Dimethylallyl diphosphate + H2O + NADP(+) <=> H(+) + NADPH + 1-hydroxy-2-methyl-2-(E)-butenyl 4-diphosphate | intracellular | 1.17.1.2 | Dhaf_3385 or MetaCyc_GCV8_3459_MONOMER | -
(E)-4-hydroxy-3-methylbut-2-en-1-yl-diphosphate:oxidized ferredoxin oxidoreductase (hydrating) | H(+) + 2-C-methyl-D-erythritol 2,4-cyclic diphosphate(2-) + 2 reduced ferredoxin <=> 2 oxidized ferredoxin + H2O + 1-hydroxy-2-methyl-2-(E)-butenyl 4-diphosphate | intracellular | 1.17.7.1 | Dhaf_3700 or MetaCyc_GCV8_3777_MONOMER | -
R08210 | Dimethylallyl diphosphate + H2O + NAD(+) <=> H(+) + NADH(2-) + 1-hydroxy-2-methyl-2-(E)-butenyl 4-diphosphate | intracellular | 1.17.1.2 | Dhaf_3385 | -
isopentenyl-diphosphate:NAD(P)+ oxidoreductase | H2O + NADP(+) + Isopentenyl diphosphate <=> H(+) + NADPH + 1-hydroxy-2-methyl-2-(E)-butenyl 4-diphosphate | intracellular | 1.17.1.2 | Dhaf_3385 or MetaCyc_GCV8_3459_MONOMER | -
isopentenyl-diphosphate:NAD+ oxidoreductase | H2O + NAD(+) + Isopentenyl diphosphate <=> H(+) + NADH(2-) + 1-hydroxy-2-methyl-2-(E)-butenyl 4-diphosphate | intracellular | 1.17.1.2 | Dhaf_3385 | -
ATP:4-(Cytidine 5'-diphospho)-2-C-methyl-D-erythritol 2-phosphotransferase | H(+) + 4-CDP-2-C-methyl-D-erythritol 2-phosphate + ADP <=> 4-CDP-2-C-methyl-D-erythritol(2-) + ATP | intracellular | 2.7.1.148 | Dhaf_0087 or MetaCyc_GCV8_92_MONOMER | -
2-Phospho-4-(cytidine 5'-diphospho)-2-C-methyl-D-erythritol CMP-lyase (cyclizing) | 4-CDP-2-C-methyl-D-erythritol 2-phosphate <=> 2-C-methyl-D-erythritol 2,4-cyclic diphosphate(2-) + CMP | intracellular | 4.6.1.12 | Dhaf_0395 or MetaCyc_GCV8_416_MONOMER | -
CAAX protease | H2O + S-Farnesyl protein <=> a peptide + Protein C-terminal S-farnesyl-L-cysteine | intracellular | 3.4.22.-, 3.4.24.84 | Dhaf_2951 | -
Isopentenyl-diphosphate delta3-delta2-isomerase | Dimethylallyl diphosphate <=> Isopentenyl diphosphate | intracellular | 5.3.3.2 | MetaCyc_GCV8_1014_MONOMER | -
GPPSYN-RXN | Dimethylallyl diphosphate + Isopentenyl diphosphate <=> Geranyl diphosphate + diphosphate(3-) | intracellular | 2.5.1.1, 2.5.1.10, 2.5.1.29 | Dhaf_3491 | -
Geranyl-diphosphate:isopentenyl-diphosphate geranyltrans-transferase | Geranyl diphosphate + Isopentenyl diphosphate <=> diphosphate(3-) + Farnesyl diphosphate | intracellular | 2.5.1.1, 2.5.1.10, 2.5.1.29 | Dhaf_3491 | -
(2E,6E)-farnesyl-diphosphate:isopentenyl-diphosphate cistransferase (adding 8 isopentenyl units) | Farnesyl diphosphate + 8 Isopentenyl diphosphate <=> 8 diphosphate(3-) + Undecaprenyl diphosphate | intracellular | 2.5.1.31 | Dhaf_3705 or MetaCyc_GCV8_2856_MONOMER or MetaCyc_GCV8_2859_MONOMER or MetaCyc_GCV8_3782_MONOMER | -
trans,trans-Farnesyl-diphosphate:isopentenyl-diphosphate farnesyltranstransferase | Farnesyl diphosphate + Isopentenyl diphosphate <=> diphosphate(3-) + Geranylgeranyl diphosphate | intracellular | 2.5.1.29 | Dhaf_3491 | -
(2E,6E)-farnesyl-diphosphate:isopentenyl-diphosphate farnesyltranstransferase (adding 4 isopentenyl units) | Farnesyl diphosphate + 4 Isopentenyl diphosphate <=> 4 diphosphate(3-) + all-trans-Heptaprenyl diphosphate | intracellular | 2.5.1.30 | Dhaf_1501 or Dhaf_3361 or MetaCyc_GCV8_1526_MONOMER | -

Subsystem: Terpenoid backbone biosynthesis